ER (cumbof/muODE): 5-aminoimidazole ribonucleotide biosynthesis II
Organism: an organism or community that the file does not name
4 reactions and 3 genes.

- H2O + L-Glutamine + PRPP → PPi + H+ + L-Glutamate + 5-Phosphoribosylamine in the cytosol. 5-phosphoribosylamine:diphosphate phospho-alpha-D-ribosyltransferase (glutamate-amidating) (EC 2.4.2.14), encoded by CP001107_1_1335. KEGG R01072; MetaNetX MNXR100287.
- ATP + Glycine + 5-Phosphoribosylamine → Phosphate + H+ + ADP + GAR in the cytosol. 5-Phospho-D-ribosylamine:glycine ligase (ADP-forming) (EC 6.3.4.13), encoded by CP001107_1_980. KEGG R04144; MetaNetX MNXR103139.
- H2O + ATP + L-Glutamine + N-Formyl-GAR → Phosphate + H+ + ADP + L-Glutamate + 5'-Phosphoribosylformylglycinamidine in the cytosol. 5'-Phosphoribosylformylglycinamide:L-glutamine amido-ligase (ADP-forming) (EC 6.3.5.3), no gene assigned. MetaNetX MNXR108904.
- ATP + 5'-Phosphoribosylformylglycinamidine → Phosphate + H+ + ADP + AIR in the cytosol. 2-(Formamido)-N1-(5-phosphoribosyl)acetamidine cyclo-ligase (ADP-forming) (EC 6.3.3.1), encoded by CP001107_1_978. MetaNetX MNXR108734.

Genes: CP001107_1_1335, CP001107_1_980, CP001107_1_978